BiGGr 562_63894: Pyruvate metabolism
Organism: Escherichia coli (genome 562.63894)
9 reactions and 16 genes.
The model file names no subsystems; reactions are grouped by the subsystem or pathway that their identifiers have in BiGG, VMH, KEGG or MetaCyc, so a group may be only a fragment of its pathway.

reaction | equation | compartment | EC | gene rule | PMID
acetate kinase | acetate + ATP(4-) ⇌ acetyl phosphate(2-) + ADP(3-) | cytosol | 2.7.2.1, 2.7.2.15 | PGOJNJHH_02469 or PGOJNJHH_01945 or PGOJNJHH_03477 | -
phosphotransacetylase | acetyl-CoA(4-) + hydrogenphosphate ⇌ acetyl phosphate(2-) + coenzyme A(4-) | cytosol | 2.3.1.8 | PGOJNJHH_02470 | -
acetaldehyde dehydrogenase (acetylating) | acetaldehyde + coenzyme A(4-) + NAD(1-) ⇌ acetyl-CoA(4-) + hydron + NADH(2-) | cytosol | 1.2.1.10 | PGOJNJHH_00344 or PGOJNJHH_01329 | -
alcohol dehydrogenase (ethanol) | ethanol + NAD(1-) ⇌ acetaldehyde + hydron + NADH(2-) | cytosol | 1.1.1.1, 1.1.1.71 | PGOJNJHH_01329 or PGOJNJHH_01543 | -
oxaloacetate decarboxylase | hydron + oxaloacetate(2-) → carbon dioxide + pyruvate | cytosol | 1.1.1.38, 1.1.1.40, 4.1.1.3 | PGOJNJHH_01946 | -
pyruvate formate lyase | coenzyme A(4-) + pyruvate → acetyl-CoA(4-) + formate | cytosol | 2.3.1.54 | (PGOJNJHH_04762 and PGOJNJHH_04761) or (PGOJNJHH_04762 and PGOJNJHH_03476) or (PGOJNJHH_04289 and PGOJNJHH_04290) or (PGOJNJHH_04762 and PGOJNJHH_04761 and PGOJNJHH_02816) | -
Formate-hydrogen lyase | formate + hydron → carbon dioxide + dihydrogen | cytosol | - | GAP | - Closed in the default model.
D-lactate dehydrogenase | (R)-lactate + NAD(1-) ⇌ hydron + NADH(2-) + pyruvate | cytosol | 1.1.1.28 | PGOJNJHH_01458 | -
acetyl-CoA synthetase | acetate + ATP(4-) + coenzyme A(4-) → acetyl-CoA(4-) + adenosine 5'-monophosphate(2-) + diphosphate(3-) | cytosol | 6.2.1.1 | GAP | -

Genes: PGOJNJHH_00344, PGOJNJHH_01329, PGOJNJHH_04762, PGOJNJHH_04761, PGOJNJHH_03476, PGOJNJHH_04289, PGOJNJHH_04290, PGOJNJHH_02816, PGOJNJHH_02470, PGOJNJHH_02469, PGOJNJHH_01945, PGOJNJHH_03477, PGOJNJHH_01543, PGOJNJHH_01946, PGOJNJHH_01458, GAP